One subsystem of LF82 (PaulineGHG/aucomana), a genome-scale metabolic model of an organism or community that the file does not name: 4 reactions and 6 genes.

1. RXN-11347
   UDP-N-acetyl-α-D-muramoyl-L-alanyl-γ-D-glutamyl-L-lysyl-D-alanine + di-trans,octa-cis-undecaprenyl phosphate -> undecaprenyl-diphospho-N-acetylmuramoyl-L-alanyl-γ-D-glutamyl-L-lysyl- D-alanine + UMP  (cytosol)
   Genes: LF82_1388

2. RXN-11346
   undecaprenyl-diphospho-N-acetylmuramoyl-L-alanyl-γ-D-glutamyl-L-lysyl- D-alanine + UDP-N-acetyl-α-D-glucosamine -> H+ + ditrans,octacis-undecaprenyldiphospho-N-acetyl-(N-acetylglucosaminyl)muramoyl-L-alanyl-γ-D-glutamyl-L-lysyl-D-alanine + UDP  (cytosol)
   Genes: LF82_1421

3. RXN-11348
   2 ditrans,octacis-undecaprenyldiphospho-N-acetyl-(N-acetylglucosaminyl)muramoyl-L-alanyl-γ-D-isoglutaminyl-N-(β-D-asparaginyl)-L-lysyl-D-alanine -> H+ + a peptidoglycan dimer (E. faecium, tetrapeptide) + di-trans,octa-cis-undecaprenyl diphosphate  (cytosol)
   Genes: (LF82_1391) or (LF82_1405) or (LF82_0760) or (LF82_1390)

4. RXN-15521
   a peptidoglycan with (L-alanyl-γ-D-glutamyl-L-lysyl-D-alanyl-D-alanine) pentapeptide + ditrans,octacis-undecaprenyldiphospho-N-acetyl-(N-acetyl-β-D-glucosaminyl)muramoyl-L-alanyl-γ-D-glutamyl-L-lysyl-D-alanyl-D-alanine -> di-trans,octa-cis-undecaprenyl diphosphate + a peptidoglycan with (L-alanyl-γ-D-glutamyl-L-lysyl-D-alanyl-D-alanine) pentapeptide  (cytosol)
   Genes: (LF82_1391) or (LF82_1405) or (LF82_0760) or (LF82_1390)

Genes: LF82_1421, LF82_1388, LF82_1391, LF82_1405, LF82_0760, LF82_1390

Subsystem: peptidoglycan biosynthesis V (beta-lactam resistance)